1496.5450.PATRIC.KEGGprot.bhi (csbl/cdifficile_diet_interactions): Glycerolipid metabolism
Organism: an organism or community that the file does not name
7 reactions and 13 genes.
The model file names no subsystems; reactions are grouped by the subsystem or pathway that their identifiers have in BiGG, VMH, KEGG or MetaCyc, so a group may be only a fragment of its pathway.
Identifiers like sals:SLNWT_5536 are KEGG genes, often of other species, which seem to stand in for this genome's matching genes.

1. Acyl-Coa:1,2-Diacyl-Sn-Glycerol O-Acyltransferase (rxn06145_c), EC 2.3.1.20
   Triglyceride + CoA <-> Acyl-CoA + 1,2-Diacyl-sn-glycerol  (cytosol)
   Genes: sals:SLNWT_5536

2. UDPglucose:1,2-diacylglycerol 3-D-glucosyltransferase (rxn06219_c), EC 2.4.1.157, 2.4.1.336
   UDP-glucose + 1,2-Diacyl-sn-glycerol <-> Glcbeta1->3acyl2Gro + UDP  (cytosol)
   Genes: tnr:Thena_0183 or cdf:CD630_13440 or mpz:Marpi_0366 or tur:AT726_09390 or cdf:CD630_00190

3. Diglucosyl diacylglycerol synthase (rxn06671_c), EC 2.4.1.-, 2.4.1.315
   UDP-glucose + Glcbeta1->3acyl2Gro <-> Diglucosyl-diacylglycerol + UDP  (cytosol)
   Genes: cdf:CD630_13440 or tur:AT726_09390 or cdf:CD630_00190

4. ATP:1,2-diacylglycerol 3-phosphotransferase (rxn06139_c), EC 2.7.1.107
   ATP + 1,2-Diacyl-sn-glycerol <-> 1,2-diacyl-sn-glycerol 3-phosphate + ADP + H+  (cytosol)
   Genes: pdc:CDIF630_02283 or apr:Apre_0330 or cdf:CD630_24390

5. D-Glyceraldehyde:Nad+ Oxidoreductase (rxn32139_c), EC 1.2.1.3
   D-Glyceraldehyde + H2O + NAD -> Glycerate + NADH + 2 H+  (cytosol)
   Genes: cdf:CD630_22060

6. Monoacylglycerol Acylhydrolase (rxn15667_c), EC 3.1.1.23, 3.1.1.79
   Glyceride + H2O <-> Carboxylic acid + H+ + Glycerol  (cytosol)
   Genes: pob:LPB03_09055

7. ATP:glycerol 3-phosphotransferase (rxn00615_c), EC 2.7.1.30
   ATP + Glycerol <-> ADP + H+ + Glycerol-3-phosphate  (cytosol)
   Genes: cdf:CD630_07410 or cdc:CD196_1250